Reactions with no subsystem in Salmonella enterica subsp enterica serovar Enteritidis str CVM 76 3618
Subsystem of AGORA2 Salmonella enterica subsp enterica serovar Enteritidis str CVM 76 3618, a genome-scale metabolic model of Salmonella enterica subsp enterica serovar Enteritidis str CVM 76 3618, version 2.01. It holds 31 reactions and 16 genes.

1. ATP synthase (four protons for one ATP), periplasmatic (ATPS4pp)
   ADP [cytosol] + 4 H+ [periplasm] + phosphate [cytosol] -> ATP [cytosol] + H2O [cytosol] + 3 H+ [cytosol]

2. cytochrome oxidase bd (ubiquinol-8: 2 protons), periplasmatic (CYTBDpp)
   2 H+ [cytosol] + 0.5 O2 [cytosol] + Ubiquinol-8 [cytosol] -> H2O [cytosol] + 2 H+ [periplasm] + Ubiquinone-8 [cytosol]

3. formate dehydrogenase (quinone-8: 2 protons), periplasmatic (FDH2pp)
   Formate [cytosol] + 3 H+ [cytosol] + Ubiquinone-8 [cytosol] -> CO2 [cytosol] + 2 H+ [periplasm] + Ubiquinol-8 [cytosol]

4. frdo (FRDO), EC 1.18.1.2
   Reduced ferredoxin + NADP+ -> Oxidized ferredoxin + H+ + NADPH  (cytosol)
   Genes: SEEE3618_RS29355

5. hydrogenase (ubiquinone-8: 2 protons), periplasmatic (HYD1pp)
   Hydrogen [cytosol] + 2 H+ [cytosol] + Ubiquinone-8 [cytosol] -> 2 H+ [periplasm] + Ubiquinol-8 [cytosol]

6. NADH dehydrogenase (ubiquinone-8 ) (NADH5), EC 1.6.5.3
   H+ + NADH + Ubiquinone-8 -> NAD+ + Ubiquinol-8  (cytosol)
   Genes: SEEE3618_RS43055
   MetaNetX MNXR83430

7. NADH dehydrogenase (ubiquinone-8 & 3.5 protons), periplasmatic (NADH6pp)
   4.5 H+ [cytosol] + NADH [cytosol] + Ubiquinone-8 [cytosol] -> 3.5 H+ [periplasm] + NAD+ [cytosol] + Ubiquinol-8 [cytosol]

8. Nitrate reductase (Ubiquinol-8), periplasmatic (NO3R1pp)
   2 H+ [cytosol] + Nitrate [cytosol] + Ubiquinol-8 [cytosol] -> H2O [cytosol] + 2 H+ [periplasm] + Nitrite [cytosol] + Ubiquinone-8 [cytosol]

9. nitrite Reductase (NADH) (NTRIR2x), EC 1.7.1.15
   5 H+ + 3 NADH + Nitrite -> 2 H2O + 3 NAD+ + Ammonium  (cytosol)
   Genes: 925129.3.1634_51.peg
   MetaNetX MNXR83471

10. Nitrite reductase (NADP) (NTRIR2y), EC 1.7.1.4
   5 H+ + 3 NADPH + Nitrite -> 2 H2O + 3 NADP+ + Ammonium  (cytosol)
   Genes: 925129.3.1634_51.peg
   MetaNetX MNXR83472

11. Cytochrome c nitrite reductase (NTRIR5), EC 1.7.2.2
   6 Ferricytochrome c + 2 H2O + Ammonium <-> 6 Ferrocytochrome C + 8 H+ + Nitrite  (cytosol)
   Genes: SEEE3618_RS38505
   MetaNetX MNXR93873

12. Respiratory nitrate reductase, periplasmic (Ubiquinol), periplasmatic (NO3rPuqpp)
   Nitrate [periplasm] + Ubiquinol-8 [cytosol] -> H2O [periplasm] + Nitrite [periplasm] + Ubiquinone-8 [cytosol]

13. Ammonia-forming cytochrome c nitrite reductase, periplasmic (Menaquinol), periplasmatic (NO2rPmqpp)
   2 H+ [periplasm] + 3 Menaquinol 8 [cytosol] + Nitrite [periplasm] -> 2 H2O [periplasm] + 3 Menaquinone 8 [cytosol] + Ammonium [periplasm]

14. Hydrogenase (menaquinone8: 2 protons), periplasmatic (HYD2pp)
   Hydrogen [cytosol] + 2 H+ [cytosol] + Menaquinone 8 [cytosol] -> 2 H+ [periplasm] + Menaquinol 8 [cytosol]

15. Cytochrome oxidase, proton pump (Menaquinol), periplasmatic (CYOmqpp)
   4 H+ [cytosol] + Menaquinol 8 [cytosol] + 0.5 O2 [cytosol] -> H2O [cytosol] + 4 H+ [periplasm] + Menaquinone 8 [cytosol]

16. NADH dehydrogenase (menaquinone-8 & 0 protons) (NADH10), EC 1.6.5.3
   H+ + Menaquinone 8 + NADH -> Menaquinol 8 + NAD+  (cytosol)
   Genes: SEEE3618_RS43055
   MetaNetX MNXR83428

17. cytochrome oxidase bd (menaquinol-8: 2 protons), periplasmatic (CYTBD2pp)
   2 H+ [cytosol] + Menaquinol 8 [cytosol] + 0.5 O2 [cytosol] -> H2O [cytosol] + 2 H+ [periplasm] + Menaquinone 8 [cytosol]

18. bio1
   0.0030965 10-Formyltetrahydrofolate + 0.0030965 2-Demethylmenaquinone 8 + 0.0030965 5-Methyltetrahydrofolate + 0.0030965 acyl carrier protein + 0.025011 Peptidoglycan polymer (n subunits) + 0.0030965 Adenosylcobalamin + 0.42793 L-alanine + 0.0030965 S-Adenosyl-L-methionine + 0.2467 L-arginine + 0.20083 L-asparagine + 0.20083 L-aspartate + 40.1102 ATP + 0.0030965 calcium(2+) + 0.0030965 Chloride + 0.010648 cardiolipin (tetraoctadecanoyl, n-C18:0) + 0.010648 cardiolipin (14-methyl-hexadecanoyl, anteiso-C17) + 0.010648 cardiolipin (15-methyl-hexadecanoyl, iso-C17) + 0.0030965 CoA + 0.0030965 Co2+ + 0.025011 core oligosaccharide lipid A + 0.084104 CTP + 0.0030965 Cu2+ + 0.076147 L-cysteine + 0.015348 dATP + 0.016693 dCTP + 0.016693 dGTP + DNA replication + 0.02504 dTDP-L-rhamnose + 0.015348 dTTP + 0.0030965 FAD + 0.0030965 Fe2+ + 0.0030965 Fe3+ + 0.21909 L-glutamine + 0.21909 L-glutamate + 0.50987 Glycine + 0.0030965 Reduced glutathione + 0.13541 GTP + 35.5403 H2O + 0.079264 L-histidine + 0.2418 L-isoleucine + 0.0030965 potassium + 0.02504 KDO(2)-lipid IV(A) with laurate + 0.37539 L-leucine + 0.28544 L-lysine + 0.1278 L-methionine + 0.0030965 magnesium + 0.0030965 Mn2+ + 0.0030965 Menaquinone 8 + 0.0030965 NAD+ + 0.0030965 NADP+ + 0.010648 phosphatidylethanolamine (dioctadecanoyl, n-C18:0) + 0.010648 Phosphatidylethanolamine (14-methyl-hexadecanoyl, anteiso-C17) + 0.010648 Phosphatidylethanolamine (15-methyl-hexadecanoyl, iso-C17) + 0.010648 Phosphatidylglycerol (dioctadecanoyl, n-C18:0) + 0.010648 Phosphatidylglycerol (14-methyl-hexadecanoyl, anteiso-C17) + 0.010648 Phosphatidylglycerol (15-methyl-hexadecanoyl, iso-C17) + 0.15452 L-phenylalanine + 0.0030965 Protoheme + 0.18435 L-proline + Protein biosynthesis + 0.0030965 Putrescine + 0.0030965 Pyridoxal 5-phosphate + 0.0030965 Ubiquinone-8 + 0.0030965 Riboflavin + RNA transcription + 0.17946 L-serine + 0.0030965 Siroheme + 0.0030965 sulfate + 0.0030965 Spermidine + 0.0030965 5,6,7,8-Tetrahydrofolate + 0.0030965 Thiamine diphosphate + 0.21107 L-threonine + 0.047202 L-tryptophan + 0.12068 L-tyrosine + 0.025011 Undecaprenyl diphosphate + 0.090832 UTP + 0.35223 L-valine + 0.0030965 Zinc -> 0.025011 Peptidoglycan polymer (n-1 subunits) + 40 ADP + 0.0030965 apoprotein + Produced biomass + 0.0030965 Cobinamide + 0.0030965 5,6-Dimethylbenzimidazole + 40 H+ + 39.9969 phosphate + 0.4846 Diphosphate  (cytosol)

19. Dimethyl sulfoxide reductase (Menaquinol 8) (DMSOR1), EC 1.8.5.3
   Dimethyl sulfoxide + Menaquinol 8 -> Dimethyl sulfide + H2O + Menaquinone 8  (cytosol)
   Genes: (SEEE3618_RS38925 or SEEE3618_RS39405) and (SEEE3618_RS39415 or SEEE3618_RS38350 or SEEE3618_RS33815) and (SEEE3618_RS39410 or SEEE3618_RS38355)
   MetaNetX MNXR26703

20. Dimethyl sulfoxide reductase (Menaquinol), periplasmatic (DMSORmqpp)
   Dimethyl sulfoxide [periplasm] + Menaquinol 8 [cytosol] -> Dimethyl sulfide [periplasm] + H2O [periplasm] + Menaquinone 8 [cytosol]

21. Nitrate reductase (Menaquinol-8), periplasmatic (NO3R2pp)
   2 H+ [cytosol] + Menaquinol 8 [cytosol] + Nitrate [cytosol] -> H2O [cytosol] + 2 H+ [periplasm] + Menaquinone 8 [cytosol] + Nitrite [cytosol]

22. Respiratory nitrate reductase, periplasmic (Menaquinol), periplasmatic (NO3rPmqpp)
   Menaquinol 8 [cytosol] + Nitrate [periplasm] -> H2O [periplasm] + Menaquinone 8 [cytosol] + Nitrite [periplasm]

23. Ammonia-forming cytochrome c nitrite reductase, periplasmic (Ubiquinol), periplasmatic (NO2rPuqpp)
   2 H+ [periplasm] + Nitrite [periplasm] + 3 Ubiquinol-8 [cytosol] -> 2 H2O [periplasm] + Ammonium [periplasm] + 3 Ubiquinone-8 [cytosol]

24. Trimethylamine N-oxide reductase (menaquinol 8) (TMAOR1), EC 1.6.6.9
   H+ + Menaquinol 8 + Trimethylamine N-oxide -> H2O + Menaquinone 8 + trimethylamine  (cytosol)
   Genes: (SEEE3618_RS39405 or SEEE3618_RS38925) and (SEEE3618_RS38355 or SEEE3618_RS39410) and (SEEE3618_RS38350 or SEEE3618_RS33815 or SEEE3618_RS39415)
   MetaNetX MNXR26708

25. Trimethylamine N-oxide reductase menaquinol 8 (extracellular) irreversible, periplasmatic (TMAOR1epp)
   H+ [periplasm] + Menaquinol 8 [cytosol] + Trimethylamine N-oxide [periplasm] -> H2O [periplasm] + Menaquinone 8 [cytosol] + trimethylamine [periplasm]

26. Trimethylamine N-oxide reductase demethylmenaquinol 8 (extracellular), periplasmatic (TMAOR2epp)
   2-Demethylmenaquinol 8 [cytosol] + H+ [periplasm] + Trimethylamine N-oxide [periplasm] <-> 2-Demethylmenaquinone 8 [cytosol] + H2O [periplasm] + trimethylamine [periplasm]

27. Hydrogenase (Demethylmenaquinone-8: 2 protons) (HYD3), EC 1.12.99.6
   2-Demethylmenaquinone 8 + Hydrogen -> 2-Demethylmenaquinol 8  (cytosol)
   Genes: (SEEE3618_RS28290 or SEEE3618_RS33370 or SEEE3618_RS36105) and (SEEE3618_RS33375 or SEEE3618_RS36090)
   MetaNetX MNXR69268

28. Dimethyl sulfoxide reductase (Demethylmenaquinol 8) (DMSOR2), EC 1.8.5.3
   2-Demethylmenaquinol 8 + Dimethyl sulfoxide -> 2-Demethylmenaquinone 8 + Dimethyl sulfide + H2O  (cytosol)
   Genes: (SEEE3618_RS38925 or SEEE3618_RS39405) and (SEEE3618_RS38350 or SEEE3618_RS33815 or SEEE3618_RS39415) and (SEEE3618_RS39410 or SEEE3618_RS38355)
   MetaNetX MNXR26772

29. NADH dehydrogenase (demethylmenaquinone-8 & 0 protons) (NADH9), EC 1.6.5.3
   2-Demethylmenaquinone 8 + H+ + NADH -> 2-Demethylmenaquinol 8 + NAD+  (cytosol)
   Genes: SEEE3618_RS43055
   MetaNetX MNXR26765

30. Dimethyl sulfoxide reductase (2-demethylmenaquinone), periplasmatic (DMSORdmqpp)
   2-Demethylmenaquinol 8 [cytosol] + Dimethyl sulfoxide [periplasm] -> 2-Demethylmenaquinone 8 [cytosol] + Dimethyl sulfide [periplasm] + H2O [periplasm]

31. Trimethylamine N-oxide reductase (demethylmenaquinol 8) (TMAOR2), EC 1.6.6.9
   2-Demethylmenaquinol 8 + H+ + Trimethylamine N-oxide -> 2-Demethylmenaquinone 8 + H2O + trimethylamine  (cytosol)
   Genes: (SEEE3618_RS38925 or SEEE3618_RS39405) and (SEEE3618_RS38355 or SEEE3618_RS39410) and (SEEE3618_RS39415 or SEEE3618_RS38350 or SEEE3618_RS33815)
   MetaNetX MNXR26771

Genes: SEEE3618_RS38925, SEEE3618_RS39405, SEEE3618_RS39415, SEEE3618_RS38350, SEEE3618_RS33815, SEEE3618_RS39410, SEEE3618_RS38355, SEEE3618_RS29355, SEEE3618_RS28290, SEEE3618_RS33370, SEEE3618_RS36105, SEEE3618_RS33375, SEEE3618_RS36090, SEEE3618_RS43055, 925129.3.1634_51.peg, SEEE3618_RS38505